469616.30 (emmamglass/PATHGENN): Tryptophan metabolism
Organism: Fusobacterium mortiferum ATCC 9817
3 reactions and 6 genes.
The model file names no subsystems; reactions are grouped by the subsystem or pathway that their identifiers have in BiGG, VMH, KEGG or MetaCyc, so a group may be only a fragment of its pathway.
Identifiers like mmw:Mmwyl1_0451 are KEGG genes, often of other species, which seem to stand in for this genome's matching genes.

1. Indole Acetamide Hydrolase, EC 3.5.1.4
   Indole-3-acetamide + H2O => Indoleacetate + NH3  (cytosol)
   Genes: mmw:Mmwyl1_0451 or fmo:C4N19_03795 or lte:JMUB4039_0027 or lagg:B0E33_10030

2. 3-Indoleacetonitrile aminohydrolase, EC 3.5.5.1
   3-Indoleacetonitrile + 2 H2O <=> NH3 + Indoleacetate  (cytosol)
   Genes: fmo:C4N19_10815

3. 2-Aminomuconate Aminohydrolase, EC 3.5.99.5
   o-Aminomuconate + H2O => 4-Oxalocrotonate + NH3  (cytosol)
   Genes: sufl:FIL70_14010